Pathway: Penicillin and cephalosporin biosynthesis - Burkholderia pseudomallei K96243
KEGG pathway bps00311
Organism: Burkholderia pseudomallei K96243 (Prokaryotes > Bacteria > Betaproteobacteria > Burkholderia)
Derived from the reference map by orthology, which does not show that the pathway is active here.
Class: Metabolism > Biosynthesis of other secondary metabolites

Reactions:
  Isopenicillin N <=> Penicillin N (R04147, EC 5.1.1.17). Catalysed by isopenicillin-N epimerase: BPSS0826.
  Penicillin => 6-Aminopenicillanate. Penicillin + H2O <=> Carboxylate + 6-Aminopenicillanate (R02170, EC 3.5.1.11). Catalysed by penicillin G amidase: BPSL0730, BPSS0200, BPSL1710.
  Penicillin => Penicilloic acid. Penicillin + H2O <=> Penicilloic acid (R06363, EC 3.5.2.6). Catalysed by beta-lactamase class A: penA (BPSS0946).
